One subsystem of AGORA2 Escherichia coli KTE100, a genome-scale metabolic model of Escherichia coli KTE100, version 2.01: 3 reactions and 2 genes.

1. 3-oxoadipyl-CoA thiolase, EC 2.3.1.174
   Coenzyme A + 3-Oxoadipyl-CoA -> Acetyl-CoA + Succinyl-CoA  (cytosol)

2. 1,2-dihydrodihydroxybenzoate dehydrogenase, EC 1.3.1.25
   cis-1,2-dihydroxycyclohexa-3,5-diene-1-carboxylate + Nicotinamide adenine dinucleotide -> Catechol + Carbon dioxide + proton + Nicotinamide adenine dinucleotide - reduced  (cytosol)
   Genes: WP_000347633.1
   MetaNetX MNXR989

3. benzoylformate carboxy-lyase
   Benzoylformate + proton <-> Benzaldehyde + Carbon dioxide  (cytosol)
   Genes: A1WK_RS11590

Subsystem: Benzoate degradation